Path2Models BMID000000141815: Tyrosine metabolism
Organism: Methanothermococcus okinawensis (strain DSM 14208 / JCM 11175 / IH1)
5 reactions and 4 genes.
The model assigns no subsystems; reactions are grouped by the KEGG pathway of their KEGG reaction, so a group may be only a fragment of its pathway. Arrows are two-way because the pipeline did not curate directions.

- H(+) + L-dopa zwitterion <=> CO(2) + dopamine in the intracellular. 3,4-Dihydroxy-L-phenylalanine carboxy-lyase (EC 4.1.1.25, 4.1.1.28), encoded by mfnA. KEGG R02080.
- H(+) + L-tyrosine zwitterion <=> CO(2) + tyramine in the intracellular. L-tyrosine carboxy-lyase (tyramine-forming) (EC 4.1.1.25, 4.1.1.28), encoded by mfnA or MetaCyc_GHB9_548_MONOMER. KEGG R00736.
- 2-oxoglutarate + L-tyrosine zwitterion <=> 3-(4-hydroxyphenyl)pyruvate + L-glutamate in the intracellular. L-tyrosine:2-oxoglutarate aminotransferase (EC 2.6.1.1, 2.6.1.5, 2.6.1.57, 2.6.1.9), encoded by METOK_RS04335 or hisC. KEGG R00734.
- H(+) + H2O + dioxygen + L-tyrosine zwitterion <=> H(+) + NH4(+) + 3-(4-hydroxyphenyl)pyruvate + hydrogen peroxide in the intracellular. L-Tyrosine:oxygen oxidoreductase (deaminating) (EC 1.4.3.2), encoded by hisC or METOK_RS04335. KEGG R00729.
- pyruvate + L-tyrosine zwitterion <=> 3-(4-hydroxyphenyl)pyruvate + L-alanine zwitterion in the intracellular. L-tyrosine:pyruvate aminotransferase (EC 2.6.1.58), encoded by hisC or METOK_RS04335. KEGG R09254.

Genes: mfnA, METOK_RS04335, hisC, MetaCyc_GHB9_548_MONOMER